2-Acyl-sn-glycero-3-phosphoethanolamine (N-C16:0) metabolism (SMP0680570)

Organism: Brucella abortus
Category: Metabolite Pathway / Metabolic
Propagated by homology from SMP0653518

Summary:
The metabolism of 1-Acyl-sn-glycero-3-phosphoethanolamine compounds represents a tightly coordinated sequence of biosynthetic and degradative processes that connect lipid metabolism with central carbon pathways such as glycolysis. The pathway typically begins with the formation of glycerol 3-phosphate, generated through the NADPH-dependent reduction of dihydroxyacetone phosphate (DHAP) by glycerol-3-phosphate dehydrogenase, linking the lipid pathway to glycolytic intermediates. This glycerol 3-phosphate then serves as a foundational scaffold for phospholipid biosynthesis. In the first acylation step, glycerol-3-phosphate acyltransferase transfers an acyl group from a corresponding acyl-CoA (such as lauroyl-, myristoyl-, or palmitoyl-CoA) to the sn-1 position, producing a lysophosphatidic acid (LysoPA) species. A second acyl chain, typically unsaturated, is added at the sn-2 position by 1-acylglycerol-3-phosphate O-acyltransferase, forming a fully acylated phosphatidic acid (PA). This PA is then activated by CDP-diglyceride synthetase using cytidine triphosphate (CTP) to yield CDP-diacylglycerol (CDP-DG), a key intermediate in the biosynthesis of phospholipids. Through the action of phosphatidylserine synthase, L-serine is incorporated to form phosphatidylserine (PS), which is subsequently decarboxylated by phosphatidylserine decarboxylase to produce phosphatidylethanolamine (PE). This PE can then undergo N-acylation of its ethanolamine headgroup, catalyzed by phospholipase A1, which transfers an additional acyl group (often saturated) from an acyl-CoA to form 1-Acyl-sn-glycero-3-phosphoethanolamine (N-acyl-PE). At this point, the N-acyl-PE molecule may function as a membrane-associated signaling or structural lipid. However, it can also be routed back into central metabolism. Glycerophosphoryl diester phosphodiesterase hydrolyzes the compound to yield 1-acyl-sn-glycerol 3-phosphate, ethanolamine, and a proton. The liberated ethanolamine is further catabolized by ethanolamine ammonia-lyase, which converts it into acetaldehyde and ammonia. Acetaldehyde is then oxidized by acetaldehyde dehydrogenase in the presence of NAD⁺ and Coenzyme A to form acetyl-CoA, a core metabolic intermediate that feeds directly into the TCA cycle or glycolysis via the acetyl-CoA.